D-Glutamine and D-glutamate metabolism in Vibrio mimicus MB451
Subsystem of 675806.3 (emmamglass/ProbioticsAndWomensHealth), a genome-scale metabolic model of Vibrio mimicus MB451. It holds 4 reactions and 7 genes.
The model file names no subsystems; reactions are grouped by the subsystem or pathway that their identifiers have in BiGG, VMH, KEGG or MetaCyc, so a group may be only a fragment of its pathway.
Identifiers like vmi:AL543_06795 are KEGG genes, often of other species, which seem to stand in for this genome's matching genes.

1. UDP-N-acetylmuramate:L-alanine ligase (ADP-forming), EC 6.3.2.8
   UDP-MurNAc + ATP + L-Alanine → UDP-N-acetylmuramoyl-L-alanine + ADP + Phosphate + H+  (cytosol)
   Genes: vmi:AL543_06795 or abam:B1s21122_03805

2. UDP-N-acetylmuramoyl-L-alanine:D-glutamate ligase(ADP-forming), EC 6.3.2.9
   UDP-N-acetylmuramoyl-L-alanine + ATP + D-Glutamate → UDP-N-acetylmuramoyl-L-alanyl-D-glutamate + ADP + Phosphate + H+  (cytosol)
   Genes: vmi:AL543_06810

3. D-Glutamine amidohydrolase, EC 3.5.1.2, 3.5.1.35, 3.5.1.38
   D-Glutamine + H2O → NH3 + D-Glutamate  (cytosol)
   Genes: hht:F506_08165 or con:TQ29_09110 or vmi:AL543_11505

4. Glutamate Racemase, EC 5.1.1.3
   L-Glutamate ⇌ D-Glutamate  (cytosol)
   Genes: vmi:AL543_08680